One subsystem of Path2Models BMID000000141349, a genome-scale metabolic model of Clostridium acetobutylicum DSM 1731: 3 reactions and 1 gene.
The model assigns no subsystems; reactions are grouped by the KEGG pathway of their KEGG reaction, so a group may be only a fragment of its pathway. Arrows are two-way because the pipeline did not curate directions.

1. R05657, EC 2.1.1.-
   1-phenanthrol + CH3-R <=> L-argininium(1+) + 1-methoxyphenanthrene  (intracellular)
   Genes: rlmD

2. R09180, EC 2.1.1.-
   CH3-R + 1-Hydroxy-6-methoxypyrene <=> 1,6-Dimethoxypyrene + L-argininium(1+)  (intracellular)
   Genes: rlmD

3. R09177, EC 2.1.1.-
   H(+) + S-adenosyl-L-homocysteine + 1-Methoxypyrene <=> S-adenosyl-L-methionine + 1-Hydroxypyrene  (intracellular)
   Genes: rlmD

Subsystem: Polycyclic aromatic hydrocarbon degradation